Path2Models BMID000000142044: Histidine metabolism
Organism: Ruthia magnifica subsp. Calyptogena magnifica
9 reactions and 11 genes.
The model assigns no subsystems; reactions are grouped by the KEGG pathway of their KEGG reaction, so a group may be only a fragment of its pathway. Arrows are two-way because the pipeline did not curate directions.

reaction | equation | compartment | EC | gene rule | PMID
1-(5-phospho-D-ribosyl)-ATP:diphosphate phospho-alpha-D-ribosyl-transferase | ATP + 5-phosphoribosyl diphosphate <=> diphosphate(3-) + 1-(5-phospho-D-ribosyl)-ATP | intracellular | 2.4.2.17 | Rmag_0532 or Rmag_0601 | -
Phosphoribosyl-ATP pyrophosphohydrolase | H(+) + diphosphate(3-) + 1-(5-phosphoribosyl)-5'-AMP <=> 1-(5-phospho-D-ribosyl)-ATP + H2O | intracellular | 3.6.1.31 | Rmag_0288 | -
5-Amino-2-oxopentanoate:2-oxoglutarate aminotransferase | 3-(imidazol-4-yl)-2-oxopropyl phosphate(2-) + L-glutamate <=> L-histidinol phosphate(1-) + 2-oxoglutarate | intracellular | 2.6.1.9 | Rmag_0625 or Rmag_0953 | -
D-erythro-1-(Imidazol-4-yl)glycerol 3-phosphate hydro-lyase | 3-(imidazol-4-yl)-2-oxopropyl phosphate(2-) + H2O <=> D-erythro-1-(imidazol-4-yl)glycerol 3-phosphate(2-) | intracellular | 4.2.1.19 | Rmag_0950 | -
R04558 | H(+) + D-erythro-1-(imidazol-4-yl)glycerol 3-phosphate(2-) + 5-amino-1-(5-phospho-D-ribosyl)imidazole-4-carboxamide(2-) + L-glutamate <=> 5-[(5-phospho-1-deoxy-D-ribulos-1-ylimino)methylamino]-1-(5-phospho-D-ribosyl)imidazole-4-carboxamide + L-glutamine zwitterion | intracellular | 2.4.2.-, 4.1.3.- | Rmag_0028 or Rmag_0949 | -
N-(5'-Phospho-D-ribosylformimino)-5-amino-1- (5''-phospho-D-ribosyl)-4-imidazolecarboxamide ketol-isomerase | 1-(5-phospho-D-ribosyl)-5-[(5-phospho-D-ribosylamino)methylideneamino]imidazole-4-carboxamide(4-) <=> 5-[(5-phospho-1-deoxy-D-ribulos-1-ylimino)methylamino]-1-(5-phospho-D-ribosyl)imidazole-4-carboxamide | intracellular | 5.3.1.16 | Rmag_0977 | -
1-(5-phospho-D-ribosyl)-AMP 1,6-hydrolase | 1-(5-phospho-D-ribosyl)-5-[(5-phospho-D-ribosylamino)methylideneamino]imidazole-4-carboxamide(4-) <=> 1-(5-phosphoribosyl)-5'-AMP + H2O | intracellular | 3.5.4.19 | Rmag_0289 | -
L-histidinal:NAD+ oxidoreductase | H2O + L-histidinal + NAD(+) <=> 2 H(+) + NADH(2-) + L-histidine zwitterion | intracellular | 1.1.1.23 | Rmag_0602 | -
L-Histidinol:NAD+ oxidoreductase | H(+) + NADH(2-) + L-histidinal <=> L-histidinol(1+) + NAD(+) | intracellular | 1.1.1.23 | Rmag_0602 | -

Genes: Rmag_0532, Rmag_0601, Rmag_0602, Rmag_0625, Rmag_0953, Rmag_0950, Rmag_0977, Rmag_0289, Rmag_0288, Rmag_0028, Rmag_0949